One subsystem of AGORA2 Klebsiella pneumoniae subsp pneumoniae KPNIH14, a genome-scale metabolic model of Klebsiella pneumoniae subsp pneumoniae KPNIH14, version 2.01: 29 reactions and 65 genes.
Reactions are grouped by the subsystem they have in other AGORA2 strains.

- ammonioacetone + H2O + O2 -> Hydrogen peroxide + methylglyoxal + Ammonium in the cytoplasm. Aminoacetone:Oxygen Oxidoreductase (Deaminating) (Flavin-Containing) (EC 1.4.3.21, 1.4.3.4, 1.4.3.6), encoded by KPNIH14_RS19000.
- L-aspartate + ATP -> 4-Phospho-L-aspartate + ADP in the cytoplasm. aspartate kinase, irreversible, encoded by KPNIH14_RS09165 or KPNIH14_RS12165 or KPNIH14_RS10645 or WP_002883014.1 or KPNIH14_RS10575.
- L-Aspartate 4-semialdehyde + NADP+ + phosphate <-> 4-Phospho-L-aspartate + H+ + NADPH in the cytoplasm. aspartate-semialdehyde dehydrogenase (EC 1.2.1.11), encoded by WP_002905425.1 or WP_002920570.1 or WP_002913227.1 or KPNIH14_RS10370 or KPNIH14_RS16670 or WP_002905425.1 or WP_002913227.1 or WP_002920570.1 or KPNIH14_RS10370 or KPNIH14_RS16670.
- Choline sulfate + H2O -> Choline + H+ + sulfate in the cytoplasm. Choline sulfate sulfohydrolase (EC 3.1.6.6), encoded by KPNIH14_RS01170.
- Choline + NAD+ -> betaine aldehyde + H+ + NADH in the cytoplasm. choline dehydrogenase (EC 1.1.1.-, 1.1.1.1), encoded by WP_004150827.1 or KPNIH14_RS22710 or WP_002901258.1 or KPNIH14_RS03560 or WP_004151585.1 or WP_002886990.1 or WP_002901714.1 or KPNIH14_RS14365 or KPNIH14_RS16335 or KPNIH14_RS0127455 or WP_002904422.1 or KPNIH14_RS07795 or WP_004151164.1 or KPNIH14_RS15185 or KPNIH14_RS22900 or WP_004151427.1.
- betaine aldehyde + H2O + NAD+ -> glycine betaine + 2 H+ + NADH in the cytoplasm. betaine-aldehyde dehydrogenase (EC 1.2.1.8), encoded by KPNIH14_RS22705.
- betaine aldehyde + H2O + NADP+ -> glycine betaine + 2 H+ + NADPH in the cytoplasm. betaine-aldehyde dehydrogenase (EC 1.2.1.8), encoded by KPNIH14_RS22705.
- creatine + H2O <-> Sarcosine + Urea in the cytoplasm. Creatine amidinohydrolase, encoded by KPNIH14_RS24505.
- L-homoserine + NAD+ <-> L-Aspartate 4-semialdehyde + H+ + NADH in the cytoplasm. homoserine dehydrogenase (NADH) (EC 1.1.1.3), encoded by KPNIH14_RS09165 or KPNIH14_RS10645 or KPNIH14_RS09165 or KPNIH14_RS10645.
- L-homoserine + NADP+ <-> L-Aspartate 4-semialdehyde + H+ + NADPH in the cytoplasm. homoserine dehydrogenase (NADPH) (EC 1.1.1.3), encoded by KPNIH14_RS10645 or KPNIH14_RS09165 or KPNIH14_RS10645 or KPNIH14_RS09165.
- ATP + L-homoserine -> ADP + H+ + O-phosphonato-L-homoserine(2-) in the cytoplasm. homoserine kinase (EC 2.7.1.39), no gene assigned.
- H2O + O-phosphonato-L-homoserine(2-) -> phosphate + L-threonine in the cytoplasm. Threonine Synthase (EC 4.2.3.1), encoded by KPNIH14_RS09170 or WP_002887863.1.
- L-threonine -> Acetaldehyde + Glycine in the cytoplasm. Threonine aldolase, encoded by WP_002896404.1 or KPNIH14_RS08050.
- Glycine + H+ + Lipoylprotein -> S-Aminomethyldihydrolipoylprotein + CO2 in the cytoplasm. glycine-cleavage complex (EC 1.4.4.2), encoded by KPNIH14_RS19920 or WP_002909092.1.
- S-Aminomethyldihydrolipoylprotein + 5,6,7,8-Tetrahydrofolate -> Dihydrolipolprotein + 5,10-Methylenetetrahydrofolate + Ammonium in the cytoplasm. glycine cleavage complex (EC 2.1.2.10), encoded by (KPNIH14_RS19910 and KPNIH14_RS19915) or WP_004152007.1 or KPNIH14_RS17060.
- Dihydrolipolprotein + NAD+ -> H+ + Lipoylprotein + NADH in the cytoplasm. glycine-cleavage complex (EC 1.8.1.4), encoded by (KPNIH14_RS19915 and KPNIH14_RS19920) or (unknown gene and KPNIH14_RS19915 and unknown gene) or WP_004151782.1.
- Acetyl-CoA + Glycine <-> L-2-amino-3-oxobutanoic acid + CoA in the cytoplasm. glycine C-acetyltransferase (EC 2.3.1.29), encoded by KPNIH14_RS07075.
- NAD+ + L-threonine -> L-2-amino-3-oxobutanoic acid + H+ + NADH in the cytoplasm. L-threonine dehydrogenase (EC 1.1.1.103), encoded by WP_002922461.1 or KPNIH14_RS07080 or KPNIH14_RS07080 or WP_002922461.1.
- L-threonine -> 2-Oxobutanoate + Ammonium in the cytoplasm. L-Threonine Deaminase (EC 4.3.1.19), encoded by KPNIH14_RS20710 or KPNIH14_RS01980.
- H2O + H+ + O-Carbamoyl-L-serine <-> CO2 + 2 Ammonium + Pyruvate in the cytoplasm. O-carbamoyl-L-serine ammonia-lyase (decarboxylating; pyruvate-forming), encoded by WP_002915259.1 or WP_004151445.1.
- Pyruvate + L-serine <-> L-alanine + 3-hydroxypyruvate in the cytoplasm. serine-pyruvate aminotransferase (EC 2.6.1.51), encoded by KPNIH14_RS10425 and KPNIH14_RS10425.
- H+ + 3-hydroxypyruvate + NADH <-> D-glycerate + NAD+ in the cytoplasm. glycerate dehydrogenase (EC 1.1.1.29), encoded by WP_002901726.1 or WP_002901726.1.
- H+ + 3-hydroxypyruvate + NADPH <-> D-glycerate + NADP+ in the cytoplasm. Glycerate dehydrogenase (NADP) (EC 1.1.1.79, 1.1.1.81), encoded by WP_002901726.1 or WP_002901726.1.
- 3-Phospho-D-glycerate + NAD+ <-> 3-phosphonatooxypyruvate(3-) + H+ + NADH in the cytoplasm. 3-Phospho-D-glycerateNAD+ 2-oxidoreductase (EC 1.1.1.95), encoded by WP_002916493.1 or KPNIH14_RS19875 or KPNIH14_RS25795 or KPNIH14_RS24535.
- 3-phosphonatooxypyruvate(3-) + L-glutamate -> 2-Oxoglutarate + O-Phospho-L-serine in the cytoplasm. Phosphoserine Transaminase (EC 2.6.1.52), encoded by KPNIH14_RS05605.
- H2O + O-Phospho-L-serine -> phosphate + L-serine in the cytoplasm. Phosphoserine Phosphatase (L-Serine) (EC 3.1.3.3), encoded by KPNIH14_RS25930 or KPNIH14_RS09090 or WP_002887797.1.
- Hydrogen sulfide + L-serine -> L-cysteine + H2O in the cytoplasm. L-Serine hydro-lyase (adding homocysteine), encoded by KPNIH14_RS11465 or WP_004150913.1.
- L-serine + 5,6,7,8-Tetrahydrofolate -> Glycine + H2O + 5,10-Methylenetetrahydrofolate in the cytoplasm. glycine hydroxymethyltransferase, encoded by WP_002914027.1 or KPNIH14_RS02730 or KPNIH14_RS16445.
- D-serine -> Ammonium + Pyruvate in the cytoplasm. d_Serine deaminase (EC 4.3.1.18), encoded by WP_002923300.1 or KPNIH14_RS04530.

Genes: KPNIH14_RS19000, WP_002905425.1, WP_002920570.1, WP_002913227.1, KPNIH14_RS10370, KPNIH14_RS16670, KPNIH14_RS09165, KPNIH14_RS12165, KPNIH14_RS10645, WP_002883014.1, KPNIH14_RS10575, KPNIH14_RS22705, WP_004150827.1, KPNIH14_RS22710, WP_002901258.1, KPNIH14_RS03560, WP_004151585.1, WP_002886990.1, WP_002901714.1, KPNIH14_RS14365, KPNIH14_RS16335, KPNIH14_RS0127455, WP_002904422.1, KPNIH14_RS07795, WP_004151164.1, KPNIH14_RS15185, KPNIH14_RS22900, WP_004151427.1, KPNIH14_RS01170, KPNIH14_RS24505, KPNIH14_RS11465, WP_004150913.1, KPNIH14_RS19920, WP_002909092.1, KPNIH14_RS19910, KPNIH14_RS19915, WP_004152007.1, KPNIH14_RS17060, WP_004151782.1, WP_002914027.1, KPNIH14_RS02730, KPNIH14_RS16445, KPNIH14_RS07075, WP_002901726.1, WP_002915259.1, WP_004151445.1, WP_002916493.1, KPNIH14_RS19875, KPNIH14_RS25795, KPNIH14_RS24535, KPNIH14_RS05605, KPNIH14_RS25930, KPNIH14_RS09090, WP_002887797.1, WP_002923300.1, KPNIH14_RS04530, KPNIH14_RS10425, WP_002896404.1, KPNIH14_RS08050, WP_002922461.1, KPNIH14_RS07080, KPNIH14_RS20710, KPNIH14_RS01980, KPNIH14_RS09170, WP_002887863.1

Subsystem: Glycine, serine, alanine, and threonine metabolism